# Metabolic pathways - Haloarcula taiwanensis (part 2 of 6)
KEGG pathway hta01100
Organism: Haloarcula taiwanensis (Prokaryotes > Archaea > Methanobacteriota > Haloarcula)
Projected from a reference pathway through KEGG orthologs, so not all of it need apply to this organism.

Pyrimidine ribonucleotide biosynthesis, UMP => UDP/UTP,CDP/CTP (module M00052, complete in this genome):
Step 3: UTP <=> CTP. ATP + UTP + Ammonia <=> ADP + Orthophosphate + CTP (R00571, EC 6.3.4.2). Catalysed by CTP synthase: BVU17_03410. Alternatively: ATP + UTP + L-Glutamine + H2O <=> ADP + Orthophosphate + CTP + L-Glutamate (R00573, EC 6.3.4.2). Catalysed by CTP synthase: BVU17_03410.
Step 4: CTP <=> CDP. ATP + CDP <=> ADP + CTP (R00570, EC 2.7.4.6). Catalysed by nucleoside-diphosphate kinase: BVU17_04215.

Ornithine biosynthesis, mediated by LysW, glutamate => ornithine (module M00763, complete in this genome):
Step 1: L-Glutamate <=> LysW-L-glutamate. L-Glutamate + alpha-Aminoadipate carrier protein LysW + ATP <=> LysW-L-glutamate + ADP + Orthophosphate (R10929, EC 6.3.2.60). Catalysed by glutamate---[amino group carrier protein] ligase: BVU17_15005.
Step 2: LysW-L-glutamate <=> LysW-L-glutamyl 5-phosphate. LysW-L-glutamate + ATP <=> LysW-L-glutamyl 5-phosphate + ADP (R10930, EC 2.7.2.19). Catalysed by [amino group carrier protein]-L-2-aminoadipate/L-glutamate 6-kinase: BVU17_14995.
Step 3: LysW-L-glutamyl 5-phosphate <=> LysW-L-glutamate 5-semialdehyde. LysW-L-glutamyl 5-phosphate + NADPH + H+ <=> LysW-L-glutamate 5-semialdehyde + NADP+ + Orthophosphate (R10931, EC 1.2.1.106). Catalysed by [amino group carrier protein]-6-phospho-L-2-aminoadipate/5-phospho-L-glutamate reductase: BVU17_15000.
Step 4: LysW-L-glutamate 5-semialdehyde <=> LysW-L-ornithine. LysW-L-glutamate 5-semialdehyde + L-Glutamate <=> LysW-L-ornithine + 2-Oxoglutarate (R10932, EC 2.6.1.-). Catalysed by [amino-group carrier protein]-gamma-(L-lysyl/L-ornithyl)-L-glutamate aminotransferase: BVU17_14990.
Step 5: LysW-L-ornithine <=> L-Ornithine. LysW-L-ornithine + H2O <=> L-Ornithine + alpha-Aminoadipate carrier protein LysW (R10933, EC 3.5.1.132). Catalysed by [amino group carrier protein]-lysine/ornithine hydrolase: BVU17_14985.

Galactonate degradation, De Ley-Doudoroff pathway, galactonate => glycerate-3P (module M00552, complete in this genome):
Step 1: D-Galactonate <=> 2-Dehydro-3-deoxy-D-galactonate. D-Galactonate <=> 2-Dehydro-3-deoxy-D-galactonate + H2O (R03033, EC 4.2.1.140, 4.2.1.6). Catalysed by galactonate dehydratase: BVU17_01565, BVU17_17600; gluconate/galactonate dehydratase: BVU17_06220.
Step 2: 2-Dehydro-3-deoxy-D-galactonate <=> 2-Dehydro-3-deoxy-6-phospho-D-galactonate. Reaction R03387. No gene is listed for this step.
Step 3: 2-Dehydro-3-deoxy-6-phospho-D-galactonate <=> D-Glyceraldehyde 3-phosphate. 2-Dehydro-3-deoxy-6-phospho-D-galactonate <=> Pyruvate + D-Glyceraldehyde 3-phosphate (R01064, EC 4.1.2.55). Catalysed by 2-dehydro-3-deoxy-phosphogluconate/2-dehydro-3-deoxy-6-phosphogalactonate aldolase: BVU17_01770.
Step 4: D-Glyceraldehyde 3-phosphate <=> 3-Phospho-D-glyceroyl phosphate. Reaction R01061 (BVU17_13635, BVU17_13275), as in step 2 of module M00002. Alternatively: Reaction R01063 (BVU17_13275), as in step 2 of module M00002.
Step 5: 3-Phospho-D-glyceroyl phosphate <=> 3-Phospho-D-glycerate. Reaction R01512 (BVU17_13640), as in step 3 of module M00002.

Molybdenum cofactor biosynthesis, GTP => molybdenum cofactor (module M00880, complete in this genome):
Step 1: GTP <=> (8S)-3',8-Cyclo-7,8-dihydroguanosine 5'-triphosphate. GTP + S-Adenosyl-L-methionine + Reduced acceptor <=> (8S)-3',8-Cyclo-7,8-dihydroguanosine 5'-triphosphate + 5'-Deoxyadenosine + L-Methionine + Acceptor (R09394, EC 4.1.99.22). Catalysed by GTP 3',8-cyclase: BVU17_09210.
Step 2: (8S)-3',8-Cyclo-7,8-dihydroguanosine 5'-triphosphate <=> Precursor Z. (8S)-3',8-Cyclo-7,8-dihydroguanosine 5'-triphosphate + H2O <=> Precursor Z + Diphosphate (R11372, EC 4.6.1.17). Catalysed by cyclic pyranopterin monophosphate synthase: BVU17_08635.
Step 3: Precursor Z <=> Molybdopterin. Precursor Z + 2 Thiocarboxy-[sulfur-carrier protein] <=> Molybdopterin + 2 Sulfur-carrier protein (R09395, EC 2.8.1.12). Catalysed by molybdopterin synthase catalytic subunit: BVU17_08615.
Step 4: Molybdopterin <=> Adenylated molybdopterin. ATP + Molybdopterin <=> Diphosphate + Adenylated molybdopterin (R09726, EC 2.7.7.75). Catalysed by molybdopterin adenylyltransferase: BVU17_03445, BVU17_08640.
Step 5: Adenylated molybdopterin <=> Molybdoenzyme molybdenum cofactor. Adenylated molybdopterin + Molybdate <=> Molybdoenzyme molybdenum cofactor + AMP + H2O (R09735, EC 2.10.1.1). Catalysed by molybdopterin molybdotransferase: BVU17_09135, BVU17_09140.

Biotin biosynthesis, BioU pathway, pimeloyl-ACP/CoA => biotin (module M00950, complete in this genome):
Step 1: Pimeloyl-[acyl-carrier protein] <=> 8-Amino-7-oxononanoate. Pimeloyl-[acyl-carrier protein] + L-Alanine <=> 8-Amino-7-oxononanoate + Acyl-carrier protein + CO2 (R10124, EC 2.3.1.47). Catalysed by 8-amino-7-oxononanoate synthase: BVU17_07400.
Step 2: New starting compound: Pimeloyl-CoA <=> 8-Amino-7-oxononanoate. Pimeloyl-CoA + L-Alanine <=> 8-Amino-7-oxononanoate + CoA + CO2 (R03210, EC 2.3.1.47). Catalysed by 8-amino-7-oxononanoate synthase: BVU17_07400.
Step 3: 8-Amino-7-oxononanoate <=> 8-Amino-7-(carboxyamino)nonanoate. 8-Amino-7-oxononanoate + Protein lysine + CO2 <=> 8-Amino-7-(carboxyamino)nonanoate + [Protein]-(S)-2-amino-6-oxohexanoate (R12935, EC 2.6.1.121). Catalysed by 8-amino-7-oxononanoate carboxylating dehydrogenase: BVU17_07395.
Step 4: 8-Amino-7-(carboxyamino)nonanoate <=> Dethiobiotin. 8-Amino-7-(carboxyamino)nonanoate + ATP <=> Dethiobiotin + ADP + Orthophosphate (R12934, EC 6.3.3.3). Catalysed by dethiobiotin synthetase: BVU17_07405.
Step 5: Dethiobiotin <=> Biotin. Dethiobiotin + Sulfur donor + 2 S-Adenosyl-L-methionine + 2 e- + 2 H+ <=> Biotin + 2 L-Methionine + 2 5'-Deoxyadenosine (R01078, EC 2.8.1.6). Catalysed by biotin synthase: BVU17_07390.

Thiamine biosynthesis, archaea, AIR (+ NAD+) => TMP/TPP (module M00896, complete in this genome):
Step 1: Glycine + NAD+ <=> ADP-5-ethyl-4-methylthiazole-2-carboxylate. NAD+ + Glycine + Hydrogen sulfide <=> Nicotinamide + ADP-5-ethyl-4-methylthiazole-2-carboxylate + 3 H2O (R12026, EC 2.4.2.59). Catalysed by sulfide-dependent adenosine diphosphate thiazole synthase: BVU17_11255.
Step 2: ADP-5-ethyl-4-methylthiazole-2-carboxylate <=> 2-(2-Carboxy-4-methylthiazol-5-yl)ethyl phosphate. Reaction R10711. No gene is listed for this step.
Step 3: New starting compound: Aminoimidazole ribotide <=> 4-Amino-2-methyl-5-(phosphooxymethyl)pyrimidine. Aminoimidazole ribotide + S-Adenosyl-L-methionine <=> 4-Amino-2-methyl-5-(phosphooxymethyl)pyrimidine + 5'-Deoxyadenosine + L-Methionine + Formate + CO (R03472, EC 4.1.99.17). Catalysed by phosphomethylpyrimidine synthase: BVU17_08600.
Step 4: 4-Amino-2-methyl-5-(phosphooxymethyl)pyrimidine <=> 4-Amino-5-hydroxymethyl-2-methylpyrimidine diphosphate. ATP + 4-Amino-2-methyl-5-(phosphooxymethyl)pyrimidine <=> ADP + 4-Amino-5-hydroxymethyl-2-methylpyrimidine diphosphate (R04509, EC 2.7.4.7). Catalysed by hydroxymethylpyrimidine kinase / phosphomethylpyrimidine kinase / thiamine-phosphate diphosphorylase: BVU17_14015.
Step 5: 4-Amino-5-hydroxymethyl-2-methylpyrimidine diphosphate + 2-(2-Carboxy-4-methylthiazol-5-yl)ethyl phosphate <=> Thiamin monophosphate. 4-Amino-5-hydroxymethyl-2-methylpyrimidine diphosphate + 2-(2-Carboxy-4-methylthiazol-5-yl)ethyl phosphate <=> Thiamin monophosphate + Diphosphate + CO2 (R10712, EC 2.5.1.3). Catalysed by thiamine-phosphate pyrophosphorylase: BVU17_12710; hydroxymethylpyrimidine kinase / phosphomethylpyrimidine kinase / thiamine-phosphate diphosphorylase: BVU17_14015.
Step 6: Thiamin monophosphate <=> Thiamin diphosphate. ATP + Thiamin monophosphate <=> ADP + Thiamin diphosphate (R00617, EC 2.7.4.16). Catalysed by thiamine-monophosphate kinase: BVU17_02025.

Adenine ribonucleotide biosynthesis, IMP => ADP,ATP (module M00049, complete in this genome):
Step 1: IMP <=> N6-(1,2-Dicarboxyethyl)-AMP. GTP + IMP + L-Aspartate <=> GDP + Orthophosphate + N6-(1,2-Dicarboxyethyl)-AMP (R01135, EC 6.3.4.4). Catalysed by adenylosuccinate synthase: BVU17_09075.
Step 2: N6-(1,2-Dicarboxyethyl)-AMP <=> AMP. N6-(1,2-Dicarboxyethyl)-AMP <=> Fumarate + AMP (R01083, EC 4.3.2.2). Catalysed by adenylosuccinate lyase: BVU17_04595.
Step 3: AMP <=> ADP. ATP + AMP <=> 2 ADP (R00127, EC 2.7.4.3). Catalysed by adenylate kinase: BVU17_02870; adenylate kinase: BVU17_05425.
Step 4: ADP <=> ATP. ATP + NDP <=> ADP + Nucleoside triphosphate (R00331, EC 2.7.4.6). Catalysed by nucleoside-diphosphate kinase: BVU17_04215.

C1-unit interconversion, prokaryotes (module M00140, complete in this genome):
Step 1: Tetrahydrofolate <=> 5,10-Methylenetetrahydrofolate. 5,10-Methylenetetrahydrofolate + Glycine + H2O <=> Tetrahydrofolate + L-Serine (R00945, EC 2.1.2.1). Catalysed by glycine hydroxymethyltransferase: BVU17_07860.
Step 2: 5,10-Methylenetetrahydrofolate <=> 5,10-Methenyltetrahydrofolate. 5,10-Methylenetetrahydrofolate + NADP+ <=> 5,10-Methenyltetrahydrofolate + NADPH (R01220, EC 1.5.1.5). Catalysed by methylenetetrahydrofolate dehydrogenase (NADP+) / methenyltetrahydrofolate cyclohydrolase: BVU17_07845, BVU17_16640.
Step 3: 5,10-Methenyltetrahydrofolate <=> 10-Formyltetrahydrofolate. 5,10-Methenyltetrahydrofolate + H2O <=> 10-Formyltetrahydrofolate + H+ (R01655, EC 3.5.4.9). Catalysed by methylenetetrahydrofolate dehydrogenase (NADP+) / methenyltetrahydrofolate cyclohydrolase: BVU17_07845, BVU17_16640.
Step 4: 10-Formyltetrahydrofolate <=> Tetrahydrofolate. Tetrahydrofolate + Formate + ATP <=> ADP + Orthophosphate + 10-Formyltetrahydrofolate (R00943, EC 6.3.4.3). Catalysed by formate--tetrahydrofolate ligase: BVU17_16810.

Histidine degradation, histidine => N-formiminoglutamate => glutamate (module M00045, complete in this genome):
Step 1: L-Histidine <=> Urocanate. L-Histidine <=> Urocanate + Ammonia (R01168, EC 4.3.1.3). Catalysed by histidine ammonia-lyase: BVU17_11290.
Step 2: Urocanate <=> 4-Imidazolone-5-propanoate. 4-Imidazolone-5-propanoate <=> Urocanate + H2O (R02914, EC 4.2.1.49). Catalysed by urocanate hydratase: BVU17_11275.
Step 3: 4-Imidazolone-5-propanoate <=> N-Formimino-L-glutamate. 4-Imidazolone-5-propanoate + H2O <=> N-Formimino-L-glutamate (R02288, EC 3.5.2.7). Catalysed by imidazolonepropionase: BVU17_11285.
Step 4: N-Formimino-L-glutamate <=> N-Formyl-L-glutamate. Reaction R02286. No gene is listed for this step.
Step 5: N-Formyl-L-glutamate <=> L-Glutamate. Reaction R00525. No gene is listed for this step.
  Alternative to steps 4-5: N-Formimino-L-glutamate <=> L-Glutamate. N-Formimino-L-glutamate + H2O <=> L-Glutamate + Formamide (R02285, EC 3.5.3.8). Catalysed by formiminoglutamase: BVU17_11280.

Isoleucine biosynthesis, pyruvate => 2-oxobutanoate (module M00535, complete in this genome):
Step 1: Pyruvate <=> (R)-2-Methylmalate. Acetyl-CoA + Pyruvate + H2O <=> (R)-2-Methylmalate + CoA (R07399, EC 2.3.3.21). Catalysed by (R)-citramalate synthase: BVU17_10860.
Step 2: (R)-2-Methylmalate <=> 2-Methylmaleate. (R)-2-Methylmalate <=> 2-Methylmaleate + H2O (R03896, EC 4.2.1.35). Catalysed by 3-isopropylmalate/(R)-2-methylmalate dehydratase large subunit: BVU17_05245; 3-isopropylmalate/(R)-2-methylmalate dehydratase small subunit: BVU17_05250.
Step 3: 2-Methylmaleate <=> D-erythro-3-Methylmalate. 2-Methylmaleate + H2O <=> D-erythro-3-Methylmalate (R03898, EC 4.2.1.35). Catalysed by 3-isopropylmalate/(R)-2-methylmalate dehydratase large subunit: BVU17_05245; 3-isopropylmalate/(R)-2-methylmalate dehydratase small subunit: BVU17_05250.
Step 4: D-erythro-3-Methylmalate <=> 2-Oxobutanoate. 2-Oxobutanoate + CO2 + NADH + H+ <=> D-erythro-3-Methylmalate + NAD+ (R00994, EC 1.1.1.85). Catalysed by 3-isopropylmalate dehydrogenase: BVU17_05265.

Glycine cleavage system (module M00621, complete in this genome):
Step 1: Glycine + Lipoylprotein <=> [Protein]-S8-aminomethyldihydrolipoyllysine + CO2 (R03425, EC 1.4.4.2). Catalysed by glycine cleavage system P protein (glycine dehydrogenase) subunit 1: BVU17_10100; glycine cleavage system P protein (glycine dehydrogenase) subunit 2: BVU17_10095.
Step 2: [Protein]-S8-aminomethyldihydrolipoyllysine + Tetrahydrofolate <=> Dihydrolipoylprotein + 5,10-Methylenetetrahydrofolate + Ammonia (R04125, EC 2.1.2.10). Catalysed by glycine cleavage system T protein (aminomethyltransferase): BVU17_10110, BVU17_14480.
Step 3: Dihydrolipoylprotein <=> Lipoylprotein. Dihydrolipoylprotein + NAD+ <=> Lipoylprotein + NADH + H+ (R03815, EC 1.8.1.4). Catalysed by dihydrolipoyl dehydrogenase: BVU17_01005, BVU17_17460.
Step 4: From the substrate of step 2: Glycine + Tetrahydrofolate <=> Ammonia + 5,10-Methylenetetrahydrofolate. Glycine + Tetrahydrofolate + NAD+ <=> 5,10-Methylenetetrahydrofolate + Ammonia + CO2 + NADH + H+ (R01221, EC 1.4.1.27). Catalysed by glycine cleavage system P protein (glycine dehydrogenase) subunit 1: BVU17_10100; glycine cleavage system P protein (glycine dehydrogenase) subunit 2: BVU17_10095; dihydrolipoyl dehydrogenase: BVU17_01005, BVU17_17460; glycine cleavage system T protein (aminomethyltransferase): BVU17_10110, BVU17_14480; glycine cleavage system H protein: BVU17_10105.

Leucine biosynthesis, 2-oxoisovalerate => 2-oxoisocaproate (module M00432, complete in this genome):
Step 1: 3-Methyl-2-oxobutanoic acid + Acetyl-CoA <=> alpha-Isopropylmalate. alpha-Isopropylmalate + CoA <=> Acetyl-CoA + 3-Methyl-2-oxobutanoic acid + H2O (R01213, EC 2.3.3.13). Catalysed by 2-isopropylmalate synthase: BVU17_05220.
Step 2: alpha-Isopropylmalate => (2R,3S)-3-Isopropylmalate. alpha-Isopropylmalate <=> 2-Isopropylmaleate + H2O (R03968, EC 4.2.1.33). Catalysed by 3-isopropylmalate/(R)-2-methylmalate dehydratase large subunit: BVU17_05245; 3-isopropylmalate/(R)-2-methylmalate dehydratase small subunit: BVU17_05250. Then: (2R,3S)-3-Isopropylmalate <=> 2-Isopropylmaleate + H2O (R04001, EC 4.2.1.33). Catalysed by 3-isopropylmalate/(R)-2-methylmalate dehydratase large subunit: BVU17_05245; 3-isopropylmalate/(R)-2-methylmalate dehydratase small subunit: BVU17_05250.
Step 3: (2R,3S)-3-Isopropylmalate <=> 4-Methyl-2-oxopentanoate. (2R,3S)-3-Isopropylmalate + NAD+ <=> (2S)-2-Isopropyl-3-oxosuccinate + NADH + H+ (R04426, EC 1.1.1.85). Catalysed by 3-isopropylmalate dehydrogenase: BVU17_05265. Then: 4-Methyl-2-oxopentanoate + CO2 <=> (2S)-2-Isopropyl-3-oxosuccinate (R01652). Non-enzymatic.

Heme biosynthesis, archaea, siroheme => heme (module M00847, complete in this genome):
Step 1: Siroheme <=> 12,18-Didecarboxysiroheme. Siroheme <=> 12,18-Didecarboxysiroheme + 2 CO2 (R12000, EC 4.1.1.111). Catalysed by siroheme decarboxylase: BVU17_02700, BVU17_10960.
Step 2: 12,18-Didecarboxysiroheme <=> Fe-coproporphyrin III (R12001). Catalysed by Fe-coproporphyrin III synthase: BVU17_09440.
Step 3: Fe-coproporphyrin III <=> Heme. Fe-coproporphyrin III + 2 S-Adenosyl-L-methionine <=> Heme + 2 CO2 + 2 5'-Deoxyadenosine + 2 L-Methionine (R12002, EC 1.3.98.6). Catalysed by AdoMet-dependent heme synthase: BVU17_03485. Alternatively: Fe-coproporphyrin III + 2 Hydrogen peroxide <=> Heme + 2 CO2 + 4 H2O (R11522, EC 1.3.98.5). Catalysed by hydrogen peroxide-dependent heme synthase: BVU17_01680.

UDP-GlcNAc biosynthesis, prokaryotes, Fru-6P => UDP-GlcNAc (module M00909, complete in this genome):
Step 1: D-Fructose 6-phosphate <=> D-Glucosamine 6-phosphate. L-Glutamine + D-Fructose 6-phosphate <=> L-Glutamate + D-Glucosamine 6-phosphate (R00768, EC 2.6.1.16). Catalysed by glutamine---fructose-6-phosphate transaminase (isomerizing): BVU17_02245.
Step 2: D-Glucosamine 6-phosphate <=> alpha-D-Glucosamine 1-phosphate. alpha-D-Glucosamine 1-phosphate <=> D-Glucosamine 6-phosphate (R02060, EC 5.4.2.10). Catalysed by phosphoglucosamine mutase: BVU17_14580.
Step 3: alpha-D-Glucosamine 1-phosphate <=> N-Acetyl-alpha-D-glucosamine 1-phosphate. Acetyl-CoA + alpha-D-Glucosamine 1-phosphate <=> CoA + N-Acetyl-alpha-D-glucosamine 1-phosphate (R05332, EC 2.3.1.157). Catalysed by UDP-N-acetylglucosamine diphosphorylase / glucose-1-phosphate thymidylyltransferase / UDP-N-acetylgalactosamine diphosphorylase / glucosamine-1-phosphate N-acetyltransferase / galactosamine-1-phosphate N-acetyltransferase: BVU17_08150.
Step 4: N-Acetyl-alpha-D-glucosamine 1-phosphate <=> UDP-N-acetyl-alpha-D-glucosamine. UTP + N-Acetyl-alpha-D-glucosamine 1-phosphate <=> Diphosphate + UDP-N-acetyl-alpha-D-glucosamine (R00416, EC 2.7.7.23). Catalysed by UDP-N-acetylglucosamine diphosphorylase / glucose-1-phosphate thymidylyltransferase / UDP-N-acetylgalactosamine diphosphorylase / glucosamine-1-phosphate N-acetyltransferase / galactosamine-1-phosphate N-acetyltransferase: BVU17_08150.

C10-C20 isoprenoid biosynthesis, bacteria (module M00364, complete in this genome):
Step 1: Dimethylallyl diphosphate + Isopentenyl diphosphate <=> Geranyl diphosphate. Dimethylallyl diphosphate + Isopentenyl diphosphate <=> Diphosphate + Geranyl diphosphate (R01658, EC 2.5.1.1). Catalysed by geranylgeranyl diphosphate synthase, type I: BVU17_01885, BVU17_04120.
Step 2: Geranyl diphosphate + Isopentenyl diphosphate <=> trans,trans-Farnesyl diphosphate. Geranyl diphosphate + Isopentenyl diphosphate <=> Diphosphate + trans,trans-Farnesyl diphosphate (R02003, EC 2.5.1.10). Catalysed by geranylgeranyl diphosphate synthase, type I: BVU17_01885, BVU17_04120.
Step 3: trans,trans-Farnesyl diphosphate + Isopentenyl diphosphate <=> Geranylgeranyl diphosphate. trans,trans-Farnesyl diphosphate + Isopentenyl diphosphate <=> Diphosphate + Geranylgeranyl diphosphate (R02061, EC 2.5.1.29). Catalysed by geranylgeranyl diphosphate synthase, type I: BVU17_01885, BVU17_04120.

Propanoyl-CoA metabolism, propanoyl-CoA => succinyl-CoA (module M00741, complete in this genome):
Step 1: Propanoyl-CoA <=> (S)-Methylmalonyl-CoA. ATP + Propanoyl-CoA + HCO3- <=> ADP + Orthophosphate + (S)-Methylmalonyl-CoA (R01859, EC 6.4.1.3). Catalysed by acetyl-CoA/propionyl-CoA/long-chain acyl-CoA carboxylase, biotin carboxylase, biotin carboxyl carrier protein: BVU17_03770, BVU17_15310; acetyl-CoA/propionyl-CoA carboxylase carboxyl transferase subunit: BVU17_03780, BVU17_07475; acetyl-CoA/propionyl-CoA carboxylase, PccX subunit: BVU17_03775, BVU17_07470.
Step 2: (S)-Methylmalonyl-CoA <=> (R)-Methylmalonyl-CoA. (R)-Methylmalonyl-CoA <=> (S)-Methylmalonyl-CoA (R02765, EC 5.1.99.1). Catalysed by methylmalonyl-CoA/ethylmalonyl-CoA epimerase: BVU17_06310, BVU17_15195.
Step 3: (R)-Methylmalonyl-CoA <=> Succinyl-CoA (R00833, EC 5.4.99.2). Catalysed by methylmalonyl-CoA mutase, N-terminal domain: BVU17_06315, BVU17_09035; methylmalonyl-CoA mutase, C-terminal domain: BVU17_07615.

Pyruvate oxidation, pyruvate => acetyl-CoA (module M00307, complete in this genome):
Step 1: Pyruvate + Thiamin diphosphate => 2-(alpha-Hydroxyethyl)thiamine diphosphate. Pyruvate + Thiamin diphosphate <=> 2-(alpha-Hydroxyethyl)thiamine diphosphate + CO2 (R00014, EC 1.2.4.1, 2.2.1.6). Catalysed by pyruvate dehydrogenase E1 component subunit alpha: BVU17_01025, BVU17_04410, BVU17_17475; pyruvate dehydrogenase E1 component subunit beta: BVU17_01020, BVU17_17470; acetolactate synthase I/II/III large subunit: BVU17_04335, BVU17_05225, BVU17_15110; acetolactate synthase I/III small subunit: BVU17_05230.
Step 2: 2-(alpha-Hydroxyethyl)thiamine diphosphate + Enzyme N6-(lipoyl)lysine <=> [Dihydrolipoyllysine-residue acetyltransferase] S-acetyldihydrolipoyllysine + Thiamin diphosphate (R03270, EC 1.2.4.1). Catalysed by pyruvate dehydrogenase E1 component subunit alpha: BVU17_01025, BVU17_04410, BVU17_17475; pyruvate dehydrogenase E1 component subunit beta: BVU17_01020, BVU17_17470.
Step 3: [Dihydrolipoyllysine-residue acetyltransferase] S-acetyldihydrolipoyllysine => Acetyl-CoA + Enzyme N6-(dihydrolipoyl)lysine. Acetyl-CoA + Enzyme N6-(dihydrolipoyl)lysine <=> CoA + [Dihydrolipoyllysine-residue acetyltransferase] S-acetyldihydrolipoyllysine (R02569, EC 2.3.1.12). Catalysed by pyruvate dehydrogenase E2 component (dihydrolipoyllysine-residue acetyltransferase): BVU17_01015, BVU17_17465.
  Alternative to steps 1-3: Pyruvate <=> Acetyl-CoA. Pyruvate + CoA + NAD+ <=> Acetyl-CoA + CO2 + NADH + H+ (R00209, EC 1.2.1.104). Catalysed by pyruvate dehydrogenase E1 component subunit alpha: BVU17_01025, BVU17_04410, BVU17_17475; pyruvate dehydrogenase E1 component subunit beta: BVU17_01020, BVU17_17470; dihydrolipoyl dehydrogenase: BVU17_01005, BVU17_17460; pyruvate dehydrogenase E2 component (dihydrolipoyllysine-residue acetyltransferase): BVU17_01015, BVU17_17465. Alternatively: 2 Reduced ferredoxin + Acetyl-CoA + CO2 + 2 H+ <=> 2 Oxidized ferredoxin + Pyruvate + CoA (R01196, EC 1.2.7.1, 1.2.7.11). Catalysed by pyruvate ferredoxin oxidoreductase alpha subunit: BVU17_09010; pyruvate ferredoxin oxidoreductase beta subunit: BVU17_09015; 2-oxoglutarate/2-oxoacid ferredoxin oxidoreductase subunit alpha: BVU17_06645; 2-oxoglutarate/2-oxoacid ferredoxin oxidoreductase subunit beta: BVU17_06650.
Step 4: Enzyme N6-(dihydrolipoyl)lysine <=> Enzyme N6-(lipoyl)lysine. Reaction R07618 (BVU17_01005, BVU17_17460), as in step 6 of module M00009.

Arginine biosynthesis, ornithine => arginine (module M00844, complete in this genome):
Step 1: Carbamoyl phosphate + L-Ornithine <=> L-Citrulline. Carbamoyl phosphate + L-Ornithine <=> Orthophosphate + L-Citrulline (R01398, EC 2.1.3.3). Catalysed by ornithine carbamoyltransferase: BVU17_14980.
Step 2: L-Citrulline + L-Aspartate <=> N-(L-Arginino)succinate. ATP + L-Citrulline + L-Aspartate <=> AMP + Diphosphate + N-(L-Arginino)succinate (R01954, EC 6.3.4.5). Catalysed by argininosuccinate synthase: BVU17_15020.
Step 3: N-(L-Arginino)succinate <=> L-Arginine + Fumarate. N-(L-Arginino)succinate <=> Fumarate + L-Arginine (R01086, EC 4.3.2.1). Catalysed by argininosuccinate lyase: BVU17_15015.

Cysteine biosynthesis, serine => cysteine (module M00021, complete in this genome):
Step 1: L-Serine <=> O-Acetyl-L-serine. L-Serine + Acetyl-CoA <=> O-Acetyl-L-serine + CoA (R00586, EC 2.3.1.30). Catalysed by serine O-acetyltransferase: BVU17_08180, BVU17_16650.
Step 2: O-Acetyl-L-serine + Hydrogen sulfide <=> L-Cysteine. O-Acetyl-L-serine + Hydrogen sulfide <=> L-Cysteine + Acetate (R00897, EC 2.5.1.47). Catalysed by cysteine synthase: BVU17_04345, BVU17_08860.

Assimilatory nitrate reduction, nitrate => ammonia (module M00531, complete in this genome):
Step 1: Nitrate <=> Nitrite. Nitrite + Acceptor + H2O <=> Nitrate + Reduced acceptor (R00798, EC 1.7.99.-). Catalysed by nitrate reductase / nitrite oxidoreductase, alpha subunit: BVU17_08685; nitrate reductase / nitrite oxidoreductase, beta subunit: BVU17_08690; assimilatory nitrate reductase catalytic subunit: BVU17_14805.
Step 2: Nitrite <=> Ammonia. Ammonia + 2 H2O + 6 Oxidized ferredoxin <=> Nitrite + 6 Reduced ferredoxin + 6 H+ (R00790, EC 1.7.7.1). Catalysed by ferredoxin-nitrite reductase: BVU17_01250, BVU17_14795.

UDP-ManNAcA biosynthesis, UDP-GlcNAc => UDP-ManNAcA (module M01014, complete in this genome):
Step 1: UDP-N-acetyl-alpha-D-glucosamine <=> UDP-N-acetyl-D-mannosamine (R00420, EC 5.1.3.14). Catalysed by UDP-N-acetylglucosamine 2-epimerase (non-hydrolysing): BVU17_16925.
Step 2: UDP-N-acetyl-D-mannosamine <=> UDP-N-acetyl-D-mannosaminouronate. UDP-N-acetyl-D-mannosamine + 2 NAD+ + H2O <=> UDP-N-acetyl-D-mannosaminouronate + 2 NADH + 2 H+ (R03317, EC 1.1.1.336). Catalysed by UDP-N-acetyl-D-mannosaminuronic acid dehydrogenase: BVU17_16930.

beta-Oxidation (module M00087, partly present):
Step 1: Palmitoyl-CoA <=> trans-Hexadec-2-enoyl-CoA. Palmitoyl-CoA + FAD <=> trans-Hexadec-2-enoyl-CoA + FADH2 (R01279, EC 1.3.8.7). Catalysed by acyl-CoA dehydrogenase: BVU17_12100, BVU17_15315.
Step 2: trans-Hexadec-2-enoyl-CoA <=> (S)-3-Hydroxyhexadecanoyl-CoA. Reaction R04738. No gene is listed for this step.
Step 3: (S)-3-Hydroxyhexadecanoyl-CoA <=> 3-Oxopalmitoyl-CoA. Reaction R04737. No gene is listed for this step.
Step 4: 3-Oxopalmitoyl-CoA <=> Tetradecanoyl-CoA + Acetyl-CoA. Tetradecanoyl-CoA + Acetyl-CoA <=> CoA + 3-Oxopalmitoyl-CoA (R03991, EC 2.3.1.16). Catalysed by acetyl-CoA acyltransferase: BVU17_00455, BVU17_15220.
Step 5: Tetradecanoyl-CoA <=> trans-Tetradec-2-enoyl-CoA. Tetradecanoyl-CoA + FAD <=> trans-Tetradec-2-enoyl-CoA + FADH2 (R03990, EC 1.3.8.7). Catalysed by acyl-CoA dehydrogenase: BVU17_12100, BVU17_15315.
Step 6: trans-Tetradec-2-enoyl-CoA <=> (S)-3-Hydroxytetradecanoyl-CoA. Reaction R04740. No gene is listed for this step.
Step 7: (S)-3-Hydroxytetradecanoyl-CoA <=> 3-Oxotetradecanoyl-CoA. Reaction R04739. No gene is listed for this step.
Step 8: 3-Oxotetradecanoyl-CoA <=> Lauroyl-CoA + Acetyl-CoA. Lauroyl-CoA + Acetyl-CoA <=> CoA + 3-Oxotetradecanoyl-CoA (R03858, EC 2.3.1.16). Catalysed by acetyl-CoA acyltransferase: BVU17_00455, BVU17_15220.
Step 9: Lauroyl-CoA <=> 2-trans-Dodecenoyl-CoA. Lauroyl-CoA + FAD <=> 2-trans-Dodecenoyl-CoA + FADH2 (R03857, EC 1.3.8.7). Catalysed by acyl-CoA dehydrogenase: BVU17_12100, BVU17_15315.
Step 10: 2-trans-Dodecenoyl-CoA <=> (S)-3-Hydroxydodecanoyl-CoA. Reaction R04170. No gene is listed for this step.
Step 11: (S)-3-Hydroxydodecanoyl-CoA <=> 3-Oxododecanoyl-CoA. Reaction R04741. No gene is listed for this step.
Step 12: 3-Oxododecanoyl-CoA <=> Decanoyl-CoA + Acetyl-CoA. Decanoyl-CoA + Acetyl-CoA <=> CoA + 3-Oxododecanoyl-CoA (R04742, EC 2.3.1.16). Catalysed by acetyl-CoA acyltransferase: BVU17_00455, BVU17_15220.
Step 13: Decanoyl-CoA <=> trans-Dec-2-enoyl-CoA. Decanoyl-CoA + FAD <=> trans-Dec-2-enoyl-CoA + FADH2 (R04754, EC 1.3.8.7). Catalysed by acyl-CoA dehydrogenase: BVU17_12100, BVU17_15315.
Step 14: trans-Dec-2-enoyl-CoA <=> (S)-Hydroxydecanoyl-CoA. Reaction R04744. No gene is listed for this step.
Step 15: (S)-Hydroxydecanoyl-CoA <=> 3-Oxodecanoyl-CoA. Reaction R04743. No gene is listed for this step.
Step 16: 3-Oxodecanoyl-CoA <=> Octanoyl-CoA + Acetyl-CoA. Octanoyl-CoA + Acetyl-CoA <=> CoA + 3-Oxodecanoyl-CoA (R03778, EC 2.3.1.16). Catalysed by acetyl-CoA acyltransferase: BVU17_00455, BVU17_15220.
Step 17: Octanoyl-CoA <=> trans-Oct-2-enoyl-CoA. Octanoyl-CoA + FAD <=> trans-Oct-2-enoyl-CoA + FADH2 (R03777, EC 1.3.8.7). Catalysed by acyl-CoA dehydrogenase: BVU17_12100, BVU17_15315.
Step 18: trans-Oct-2-enoyl-CoA <=> (S)-3-Hydroxyoctanoyl-CoA. Reaction R04746. No gene is listed for this step.
Step 19: (S)-3-Hydroxyoctanoyl-CoA <=> 3-Oxooctanoyl-CoA. Reaction R04745. No gene is listed for this step.
Step 20: 3-Oxooctanoyl-CoA <=> Hexanoyl-CoA + Acetyl-CoA. Hexanoyl-CoA + Acetyl-CoA <=> CoA + 3-Oxooctanoyl-CoA (R04747, EC 2.3.1.16). Catalysed by acetyl-CoA acyltransferase: BVU17_00455, BVU17_15220.
Step 21: Hexanoyl-CoA <=> trans-Hex-2-enoyl-CoA. Hexanoyl-CoA + FAD <=> trans-Hex-2-enoyl-CoA + FADH2 (R04751, EC 1.3.8.7). Catalysed by acyl-CoA dehydrogenase: BVU17_12100, BVU17_15315.
Step 22: trans-Hex-2-enoyl-CoA <=> (S)-Hydroxyhexanoyl-CoA. Reaction R04749. No gene is listed for this step.
Step 23: (S)-Hydroxyhexanoyl-CoA <=> 3-Oxohexanoyl-CoA. Reaction R04748. No gene is listed for this step.
Step 24: 3-Oxohexanoyl-CoA <=> Butanoyl-CoA + Acetyl-CoA. Acetyl-CoA + Butanoyl-CoA <=> CoA + 3-Oxohexanoyl-CoA (R01177, EC 2.3.1.16, 2.3.1.9). Catalysed by acetyl-CoA C-acetyltransferase: BVU17_03525, BVU17_07450, BVU17_07595, BVU17_15230, BVU17_17355; acetyl-CoA acyltransferase: BVU17_00455, BVU17_15220.
Step 25: Butanoyl-CoA <=> Crotonoyl-CoA. Butanoyl-CoA + FAD <=> FADH2 + Crotonoyl-CoA (R01175, EC 1.3.8.7). Catalysed by acyl-CoA dehydrogenase: BVU17_12100, BVU17_15315.
Step 26: Crotonoyl-CoA <=> (S)-3-Hydroxybutanoyl-CoA. (S)-3-Hydroxybutanoyl-CoA <=> Crotonoyl-CoA + H2O (R03026, EC 4.2.1.150, 4.2.1.17). Catalysed by short-chain-enoyl-CoA hydratase: BVU17_15210; enoyl-CoA hydratase / 3-hydroxyacyl-CoA dehydrogenase: BVU17_08170.
Step 27: (S)-3-Hydroxybutanoyl-CoA <=> Acetoacetyl-CoA. (S)-3-Hydroxybutanoyl-CoA + NAD+ <=> Acetoacetyl-CoA + NADH + H+ (R01975, EC 1.1.1.35). Catalysed by enoyl-CoA hydratase / 3-hydroxyacyl-CoA dehydrogenase: BVU17_08170.
Step 28: Acetoacetyl-CoA <=> Acetyl-CoA. Reaction R00238 (BVU17_03525, BVU17_07450, BVU17_07595, BVU17_15230, BVU17_17355, BVU17_00455, BVU17_15220), as in step 1 of module M00849.

Reductive citrate cycle (Arnon-Buchanan cycle) (module M00173, partly present):
Step 1: Acetyl-CoA <=> Pyruvate. Reaction R01196 (BVU17_09010, BVU17_09015, BVU17_06645, BVU17_06650), as in the alternative to steps 1-3 of module M00307.
Step 2: Pyruvate <=> Phosphoenolpyruvate. ATP + Pyruvate + H2O <=> AMP + Phosphoenolpyruvate + Orthophosphate (R00199, EC 2.7.9.2). Catalysed by pyruvate, water dikinase: BVU17_11310.
Step 3: Phosphoenolpyruvate <=> Oxaloacetate. Orthophosphate + Oxaloacetate <=> H2O + Phosphoenolpyruvate + CO2 (R00345, EC 4.1.1.31). Catalysed by phosphoenolpyruvate carboxylase: BVU17_06165.
Step 4: Oxaloacetate <=> (S)-Malate. Reaction R00342 (BVU17_15090), as in step 14 of module M00740.
Step 5: (S)-Malate <=> Fumarate. Reaction R01082 (aspA), as in step 9 of module M00009.
Step 6: Fumarate <=> Succinate. Reaction R02164 (BVU17_04380, BVU17_08225, BVU17_08210, BVU17_08200, BVU17_08205), as in step 8 of module M00009.
Step 7: Succinate <=> Succinyl-CoA. Reaction R00405 (BVU17_05680, BVU17_05685), as in step 7 of module M00009.
Step 8: Succinyl-CoA <=> 2-Oxoglutarate. Reaction R01197 (BVU17_06645, BVU17_06650), as in the alternative to steps 4-5 of module M00009.
Step 9: 2-Oxoglutarate <=> Isocitrate. Reaction R00267 (BVU17_03180), as in step 3 of module M00009.
Step 10: Isocitrate <=> cis-Aconitate. Reaction R01900 (BVU17_12785), as in step 3 of module M00740.
Step 11: cis-Aconitate <=> Citrate. Reaction R01325 (BVU17_12785), as in step 2 of module M00740.
Step 12: Citrate <=> (3S)-Citryl-CoA. Reaction R01322. No gene is listed for this step.
Step 13: (3S)-Citryl-CoA <=> Oxaloacetate + Acetyl-CoA. Reaction R00354. No gene is listed for this step.

Cobalamin biosynthesis, anaerobic, uroporphyrinogen III => sirohydrochlorin => cobyrinate a,c-diamide (module M00924, partly present):
Step 1: Uroporphyrinogen III <=> Precorrin 2. 2 S-Adenosyl-L-methionine + Uroporphyrinogen III <=> 2 S-Adenosyl-L-homocysteine + Precorrin 2 (R03194, EC 2.1.1.107). Catalysed by uroporphyrin-III C-methyltransferase: BVU17_01640.
Step 2: Precorrin 2 <=> Sirohydrochlorin. Precorrin 2 + NAD+ <=> Sirohydrochlorin + NADH + H+ (R03947, EC 1.3.1.76). Catalysed by precorrin-2 dehydrogenase: BVU17_10955.
Step 3: Sirohydrochlorin <=> Cobalt-sirohydrochlorin. Sirohydrochlorin + Cobalt ion <=> Cobalt-sirohydrochlorin + 2 H+ (R05807, EC 4.99.1.3). Catalysed by sirohydrochlorin cobaltochelatase: BVU17_01320, BVU17_09095.
Step 4: Cobalt-sirohydrochlorin <=> Cobalt-factor III. Cobalt-sirohydrochlorin + S-Adenosyl-L-methionine <=> Cobalt-factor III + S-Adenosyl-L-homocysteine (R05808, EC 2.1.1.151). Catalysed by precorrin-2/cobalt-factor-2 C20-methyltransferase: BVU17_01280.
